Redox Metabolism in an organism or community that the file does not name
Subsystem of SRR9275233.asm1 (Gibbons-Lab/2021_microbiome_course_data), a genome-scale metabolic model of an organism or community that the file does not name. It holds 7 reactions and 8 genes.
The model file names no subsystems; reactions are grouped by the subsystem or pathway that their identifiers have in BiGG, VMH, KEGG or MetaCyc, so a group may be only a fragment of its pathway.

- Formaldehyde + H2O + Nicotinamide adenine dinucleotide → Formate + 2 H+ + Nicotinamide adenine dinucleotide - reduced in the cytosol. Aldehyde dehydrogenase  formaldehyde  NAD (EC 1.2.1.46), encoded by k141_60_13 or k141_65_1.
- 2 H+ [cytosol] + Menaquinol 8 [cytosol] + 0.5 O2 [cytosol] → H2O [cytosol] + 2 H+ [extracellular space] + Menaquinone 8 [cytosol]. CYTBD2, encoded by k141_183_156.
- 2 Mycothiol (reduced) + Nicotinamide adenine dinucleotide phosphate ⇌ H+ + Mycothiol (oxidized - dimer) + Nicotinamide adenine dinucleotide phosphate - reduced in the cytosol. MYCTR, encoded by k141_149_46.
- Oxidized glutathione + 2 Mycothiol (reduced) → 2 Reduced glutathione + Mycothiol (oxidized - dimer) in the cytosol. MYCTR2, encoded by k141_149_46.
- Ethanolamine + Reduced FMN + O2 → Acetaldehyde + FMN C17H19N4O9P + Nitrite + 6 H+ in the cytosol. Nitronate Monooxygenase, encoded by k141_228_41 or k141_50_10.
- Carboxymycobactin T (R=8 carbon, final carbon is carboxyl group) [cytosol] + Iron (Fe3+) [extracellular space] → Iron(III) chelated carboxymycobactin T (R=8 carbon, final carbon is carboxyl group) [cytosol]. CMCBTFL, encoded by k141_61_40 and k141_61_41.
- Iron(III) chelated carboxymycobactin T (R=8 carbon, final carbon is carboxyl group) → Carboxymycobactin T (R=8 carbon, final carbon is carboxyl group) + Iron (Fe3+) + H+ in the cytosol. CMCBTFU, encoded by k141_61_40 and k141_61_41.